Subdoligranulum variabile DSM 15176 (cgj-tang/MAMBO_MCMC_run): Transport, extracellular
Organism: Subdoligranulum variabile DSM 15176
61 reactions and 60 genes.
The model file names no subsystems; reactions are grouped by the subsystem or pathway that their identifiers have in BiGG, VMH, KEGG or MetaCyc, so a group may be only a fragment of its pathway.

- acetaldehyde [extracellular] <=> acetaldehyde [cytosol]. acetaldehyde reversible transport, no gene assigned.
- acetate [extracellular] <=> acetate [cytosol]. acetate transporter, no gene assigned.
- L-alanyl-L-aspartate [extracellular] + ATP [cytosol] + H2O [cytosol] => ADP [cytosol] + L-alanyl-L-aspartate [cytosol] + H+ [cytosol] + phosphate [cytosol]. L-alanyl-L-aspartate transport via ABC system, encoded by (0000000.0.peg.2006 [g144] and 0000000.0.peg.2007 [g145] and 0000000.0.peg.2008 [g146] and 0000000.0.peg.2009 [g147]) or (0000000.0.peg.5431 [g148] and 0000000.0.peg.5432 [g149] and 0000000.0.peg.5433 [g150] and 0000000.0.peg.5434 [g151]).
- L-alanyl-L-glutamine [extracellular] + ATP [cytosol] + H2O [cytosol] => ADP [cytosol] + L-alanyl-L-glutamine [cytosol] + H+ [cytosol] + phosphate [cytosol]. L-alanyl-L-glutamine transport via ABC system, encoded by (0000000.0.peg.2006 [g144] and 0000000.0.peg.2007 [g145] and 0000000.0.peg.2008 [g146] and 0000000.0.peg.2009 [g147]) or (0000000.0.peg.5431 [g148] and 0000000.0.peg.5432 [g149] and 0000000.0.peg.5433 [g150] and 0000000.0.peg.5434 [g151]).
- L-alanyl-L-glutamate [extracellular] + ATP [cytosol] + H2O [cytosol] => ADP [cytosol] + L-alanyl-L-glutamate [cytosol] + H+ [cytosol] + phosphate [cytosol]. L-alanyl-L-glutamate transport via ABC system, encoded by (0000000.0.peg.2006 [g144] and 0000000.0.peg.2007 [g145] and 0000000.0.peg.2008 [g146] and 0000000.0.peg.2009 [g147]) or (0000000.0.peg.5431 [g148] and 0000000.0.peg.5432 [g149] and 0000000.0.peg.5433 [g150] and 0000000.0.peg.5434 [g151]).
- L-alanylglycine [extracellular] + ATP [cytosol] + H2O [cytosol] => ADP [cytosol] + L-alanylglycine [cytosol] + H+ [cytosol] + phosphate [cytosol]. L-alanylglycine transport via ABC system, encoded by (0000000.0.peg.2006 [g144] and 0000000.0.peg.2007 [g145] and 0000000.0.peg.2008 [g146] and 0000000.0.peg.2009 [g147]) or (0000000.0.peg.5431 [g148] and 0000000.0.peg.5432 [g149] and 0000000.0.peg.5433 [g150] and 0000000.0.peg.5434 [g151]).
- L-alanyl-L-histidine [extracellular] + ATP [cytosol] + H2O [cytosol] => ADP [cytosol] + L-alanyl-L-histidine [cytosol] + H+ [cytosol] + phosphate [cytosol]. L-alanyl-L-histidine transport via ABC system, encoded by (0000000.0.peg.2006 [g144] and 0000000.0.peg.2007 [g145] and 0000000.0.peg.2008 [g146] and 0000000.0.peg.2009 [g147]) or (0000000.0.peg.5431 [g148] and 0000000.0.peg.5432 [g149] and 0000000.0.peg.5433 [g150] and 0000000.0.peg.5434 [g151]).
- L-alanyl-L-leucine [extracellular] + ATP [cytosol] + H2O [cytosol] => ADP [cytosol] + L-alanyl-L-leucine [cytosol] + H+ [cytosol] + phosphate [cytosol]. L-alanyl-L-leucine transport via ABC system, encoded by (0000000.0.peg.2006 [g144] and 0000000.0.peg.2007 [g145] and 0000000.0.peg.2008 [g146] and 0000000.0.peg.2009 [g147]) or (0000000.0.peg.5431 [g148] and 0000000.0.peg.5432 [g149] and 0000000.0.peg.5433 [g150] and 0000000.0.peg.5434 [g151]).
- L-alanyl-L-threonine [extracellular] + ATP [cytosol] + H2O [cytosol] => ADP [cytosol] + L-alanyl-L-threonine [cytosol] + H+ [cytosol] + phosphate [cytosol]. L-alanyl-L-threonine transport via ABC system, encoded by (0000000.0.peg.2006 [g144] and 0000000.0.peg.2007 [g145] and 0000000.0.peg.2008 [g146] and 0000000.0.peg.2009 [g147]) or (0000000.0.peg.5431 [g148] and 0000000.0.peg.5432 [g149] and 0000000.0.peg.5433 [g150] and 0000000.0.peg.5434 [g151]).
- L-alanine [extracellular] + H+ [extracellular] <=> L-alanine [cytosol] + H+ [cytosol]. L-alanine reversible transport via proton symport, encoded by 0000000.0.peg.1809 [g154] or 0000000.0.peg.4889 [g155].
- butyrate [extracellular] + H+ [extracellular] <=> butyrate [cytosol] + H+ [cytosol]. Butyrate transport via proton symport, reversible, no gene assigned.
- ATP [cytosol] + Cob(I)alamin [extracellular] + H2O [cytosol] => ADP [cytosol] + Cob(I)alamin [cytosol] + H+ [cytosol] + phosphate [cytosol]. Cob(1)alamin transport via ABC system (EC 3.6.3.33), encoded by (0000000.0.peg.1016 [g102] and 0000000.0.peg.1017 [g103] and 0000000.0.peg.1018 [g104] and 0000000.0.peg.106 [g105] and 0000000.0.peg.4189 [g106] and 0000000.0.peg.4190 [g107]) or (0000000.0.peg.1016 [g102] and 0000000.0.peg.1017 [g103] and 0000000.0.peg.1018 [g104] and 0000000.0.peg.106 [g105] and 0000000.0.peg.4189 [g106] and 0000000.0.peg.4190 [g107] and 0000000.0.peg.4191 [g108] and 0000000.0.peg.5670 [g109]) or (0000000.0.peg.4189 [g106] and 0000000.0.peg.4190 [g107] and 0000000.0.peg.4191 [g108]).
- ATP [cytosol] + L-cysteinylglycine [extracellular] + H2O [cytosol] => ADP [cytosol] + L-cysteinylglycine [cytosol] + H+ [cytosol] + phosphate [cytosol]. L-cysteinylglycine transport via ABC system, encoded by (0000000.0.peg.2006 [g144] and 0000000.0.peg.2007 [g145] and 0000000.0.peg.2008 [g146] and 0000000.0.peg.2009 [g147]) or (0000000.0.peg.5431 [g148] and 0000000.0.peg.5432 [g149] and 0000000.0.peg.5433 [g150] and 0000000.0.peg.5434 [g151]).
- CO2 [extracellular] <=> CO2 [cytosol]. CO2 transporter via diffusion, no gene assigned.
- L-cysteine [extracellular] + H+ [extracellular] <=> L-cysteine [cytosol] + H+ [cytosol]. L-cysteine reversible transport via proton symport, no gene assigned.
- ATP [cytosol] + Co2+ [extracellular] + H2O [cytosol] => ADP [cytosol] + Co2+ [cytosol] + H+ [cytosol] + phosphate [cytosol]. Cobalt transport via ABC system, no gene assigned.
- meso-2,6-Diaminoheptanedioate [extracellular] + ATP [cytosol] + H2O [cytosol] => meso-2,6-Diaminoheptanedioate [cytosol] + ADP [cytosol] + H+ [cytosol] + phosphate [cytosol]. M-diaminopimelic acid ABC transport, no gene assigned.
- ATP [cytosol] + 2-deoxy-D-ribose [extracellular] + H2O [cytosol] => ADP [cytosol] + 2-deoxy-D-ribose [cytosol] + H+ [cytosol] + phosphate [cytosol]. Deoxyribose transport via ABC system, encoded by 0000000.0.peg.1041 [g403] or 0000000.0.peg.2103 [g404] or (0000000.0.peg.2125 [g405] and 0000000.0.peg.2126 [g406] and 0000000.0.peg.2127 [g407]) or 0000000.0.peg.4214 [g408] or (0000000.0.peg.5312 [g409] and 0000000.0.peg.5313 [g410] and 0000000.0.peg.5314 [g411]) or 0000000.0.peg.5337 [g412].
- H+ [extracellular] + (R)-lactate [extracellular] <=> H+ [cytosol] + (R)-lactate [cytosol]. D-lactate transport via proton symport, no gene assigned.
- ethanol [extracellular] <=> ethanol [cytosol]. ethanol reversible transport (EC 2.8.2.4), no gene assigned.
- Formate [extracellular] <=> Formate [cytosol]. formate transport via diffusion, no gene assigned.
- 2 L-fucose [extracellular] + H+ [extracellular] <=> 2 L-fucose [cytosol] + H+ [cytosol]. L-fucose transport via proton symport (2 per proton), no gene assigned.
- L-glutamine [extracellular] + H+ [extracellular] <=> L-glutamine [cytosol] + H+ [cytosol]. L-glutamine reversible transport via proton symport, no gene assigned.
- ATP [cytosol] + Glycyl-L-asparagine [extracellular] + H2O [cytosol] => ADP [cytosol] + Glycyl-L-asparagine [cytosol] + H+ [cytosol] + phosphate [cytosol]. Glycyl-L-asparagine transport via ABC system, encoded by (0000000.0.peg.2006 [g144] and 0000000.0.peg.2007 [g145] and 0000000.0.peg.2008 [g146] and 0000000.0.peg.2009 [g147]) or (0000000.0.peg.5431 [g148] and 0000000.0.peg.5432 [g149] and 0000000.0.peg.5433 [g150] and 0000000.0.peg.5434 [g151]).
- ATP [cytosol] + Glycyl-L-aspartate [extracellular] + H2O [cytosol] => ADP [cytosol] + Glycyl-L-aspartate [cytosol] + H+ [cytosol] + phosphate [cytosol]. Glycyl-L-aspartate transport via ABC system, encoded by (0000000.0.peg.2006 [g144] and 0000000.0.peg.2007 [g145] and 0000000.0.peg.2008 [g146] and 0000000.0.peg.2009 [g147]) or (0000000.0.peg.5431 [g148] and 0000000.0.peg.5432 [g149] and 0000000.0.peg.5433 [g150] and 0000000.0.peg.5434 [g151]).
- ATP [cytosol] + Glycyl-L-glutamine [extracellular] + H2O [cytosol] => ADP [cytosol] + Glycyl-L-glutamine [cytosol] + H+ [cytosol] + phosphate [cytosol]. Glycyl-L-glutamine transport via ABC system, encoded by (0000000.0.peg.2006 [g144] and 0000000.0.peg.2007 [g145] and 0000000.0.peg.2008 [g146] and 0000000.0.peg.2009 [g147]) or (0000000.0.peg.5431 [g148] and 0000000.0.peg.5432 [g149] and 0000000.0.peg.5433 [g150] and 0000000.0.peg.5434 [g151]).
- ATP [cytosol] + Glycyl-L-glutamate [extracellular] + H2O [cytosol] => ADP [cytosol] + Glycyl-L-glutamate [cytosol] + H+ [cytosol] + phosphate [cytosol]. Glycyl-L-glutamate transport via ABC system, encoded by (0000000.0.peg.2006 [g144] and 0000000.0.peg.2007 [g145] and 0000000.0.peg.2008 [g146] and 0000000.0.peg.2009 [g147]) or (0000000.0.peg.5431 [g148] and 0000000.0.peg.5432 [g149] and 0000000.0.peg.5433 [g150] and 0000000.0.peg.5434 [g151]).
- Glycylleucine [extracellular] + H+ [extracellular] => Glycylleucine [cytosol] + H+ [cytosol]. transport of Glycylleucine by the apical PEPT1 amino acid transporters across the brush border cells of the enterocytes of the intestine and renal cells, encoded by (0000000.0.peg.2006 [g144] and 0000000.0.peg.2007 [g145] and 0000000.0.peg.2008 [g146] and 0000000.0.peg.2009 [g147]) or (0000000.0.peg.5431 [g148] and 0000000.0.peg.5432 [g149] and 0000000.0.peg.5433 [g150] and 0000000.0.peg.5434 [g151]).
- Glycylleucine + H2O <=> Glycine + L-leucine in the cytosol. hydrolysis of Glycylleucine in the small intestine for cellular uptake (EC 3.4.11.2), encoded by 0000000.0.peg.1482 [g140] or 0000000.0.peg.2817 [g141] or 0000000.0.peg.3547 [g142] or 0000000.0.peg.4535 [g143].
- Glycylproline + H2O <=> Glycine + L-proline in the cytosol. hydrolysis of Prolylglycine in the small intestine for cellular uptake (EC 3.4.13.18), encoded by 0000000.0.peg.1482 [g140] or 0000000.0.peg.2817 [g141] or 0000000.0.peg.3547 [g142] or 0000000.0.peg.4535 [g143].
- Glycine [extracellular] + Sodium [extracellular] <=> Glycine [cytosol] + Sodium [cytosol]. glycine reversible transport via sodium symport, encoded by 0000000.0.peg.2249 [g611] or 0000000.0.peg.2986 [g612].
- Sodium [extracellular] + L-proline [extracellular] <=> Sodium [cytosol] + L-proline [cytosol]. proline transporter, encoded by 0000000.0.peg.2166 [g947] or 0000000.0.peg.5206 [g948].
- ATP [cytosol] + Glycyl-L-methionine [extracellular] + H2O [cytosol] => ADP [cytosol] + Glycyl-L-methionine [cytosol] + H+ [cytosol] + phosphate [cytosol]. Glycyl-L-methionine transport via ABC system, encoded by (0000000.0.peg.2006 [g144] and 0000000.0.peg.2007 [g145] and 0000000.0.peg.2008 [g146] and 0000000.0.peg.2009 [g147]) or (0000000.0.peg.5431 [g148] and 0000000.0.peg.5432 [g149] and 0000000.0.peg.5433 [g150] and 0000000.0.peg.5434 [g151]).
- ATP [cytosol] + Glycylphenylalanine [extracellular] + H2O [cytosol] => ADP [cytosol] + Glycylphenylalanine [cytosol] + H+ [cytosol] + phosphate [cytosol]. Glycyl-L-phenylalanine transport via ABC system, encoded by (0000000.0.peg.2006 [g144] and 0000000.0.peg.2007 [g145] and 0000000.0.peg.2008 [g146] and 0000000.0.peg.2009 [g147]) or (0000000.0.peg.5431 [g148] and 0000000.0.peg.5432 [g149] and 0000000.0.peg.5433 [g150] and 0000000.0.peg.5434 [g151]).
- ATP [cytosol] + Glycylproline [extracellular] + H2O [cytosol] => ADP [cytosol] + Glycylproline [cytosol] + H+ [cytosol] + phosphate [cytosol]. Glycyl-L-proline transport via ABC system, encoded by (0000000.0.peg.2006 [g144] and 0000000.0.peg.2007 [g145] and 0000000.0.peg.2008 [g146] and 0000000.0.peg.2009 [g147]) or (0000000.0.peg.5431 [g148] and 0000000.0.peg.5432 [g149] and 0000000.0.peg.5433 [g150] and 0000000.0.peg.5434 [g151]).
- H2O [extracellular] <=> H2O [cytosol]. H2O transport via diffusion, no gene assigned.
- Hexadecanoate (n-C16:0) [extracellular] <=> Hexadecanoate (n-C16:0) [cytosol]. fatty acid transport via diffusion, no gene assigned.
- ATP [cytosol] + H2O [cytosol] + Hg2+ [cytosol] => ADP [cytosol] + H+ [cytosol] + Hg2+ [extracellular] + phosphate [cytosol]. Mercury (Hg+2) ABC transporter, encoded by 0000000.0.peg.1680 [g289] or 0000000.0.peg.1942 [g290] or 0000000.0.peg.4737 [g291] or 0000000.0.peg.5230 [g292].
- Hypoxanthine [extracellular] <=> Hypoxanthine [cytosol]. Hypoxanthine transport, encoded by 0000000.0.peg.2486 [g657] or 0000000.0.peg.3222 [g658].
- H+ [extracellular] + L-lysinium(1+) [extracellular] <=> H+ [cytosol] + L-lysinium(1+) [cytosol]. L-lysine reversible transport via proton symport, no gene assigned.
- H+ [extracellular] + (S)-lactate [extracellular] <=> H+ [cytosol] + (S)-lactate [cytosol]. L-lactate reversible transport via proton symport, no gene assigned.
- H+ [extracellular] + Melibiose [extracellular] <=> H+ [cytosol] + Melibiose [cytosol]. Melibiose transport in via symport, reversible, encoded by 0000000.0.peg.2275 [g769] or 0000000.0.peg.3011 [g770] or 0000000.0.peg.3572 [g771] or 0000000.0.peg.858 [g772].
- ATP [cytosol] + H2O [cytosol] + L-methionyl-L-alanine [extracellular] => ADP [cytosol] + H+ [cytosol] + L-methionyl-L-alanine [cytosol] + phosphate [cytosol]. L-methionyl-L-alanine transport via ABC system, encoded by (0000000.0.peg.2006 [g144] and 0000000.0.peg.2007 [g145] and 0000000.0.peg.2008 [g146] and 0000000.0.peg.2009 [g147]) or (0000000.0.peg.5431 [g148] and 0000000.0.peg.5432 [g149] and 0000000.0.peg.5433 [g150] and 0000000.0.peg.5434 [g151]).
- H+ [cytosol] + Nicotinate [cytosol] <=> H+ [extracellular] + Nicotinate [extracellular]. Nicotinic acid transport by proton symport reversible, no gene assigned.
- H+ [extracellular] + Sodium [cytosol] <=> H+ [cytosol] + Sodium [extracellular]. sodium proton antiporter (H:NA is 1:1), encoded by 0000000.0.peg.3913 [g807] or 0000000.0.peg.3913 [g807] or 0000000.0.peg.518 [g808] or 0000000.0.peg.518 [g808].
- Ammonium [extracellular] <=> Ammonium [cytosol]. NH4tb (EC 3.2.1.18), encoded by 0000000.0.peg.1926 [g809] or 0000000.0.peg.5191 [g810].
- NMN [extracellular] => NMN [cytosol]. NMN permease, encoded by 0000000.0.peg.1701 [g811] or 0000000.0.peg.4758 [g812].
- O2 [extracellular] <=> O2 [cytosol]. o2 transport (diffusion) (EC 3.1.3.5), no gene assigned.
- octadecanoate (n-C18:0) [extracellular] <=> octadecanoate (n-C18:0) [cytosol]. fatty acid transport via diffusion, no gene assigned.
- ATP [cytosol] + H2O [cytosol] + Lead [cytosol] => ADP [cytosol] + H+ [cytosol] + Lead [extracellular] + phosphate [cytosol]. Lead (Pb+2) ABC transporter, encoded by 0000000.0.peg.1680 [g289] or 0000000.0.peg.1942 [g290] or 0000000.0.peg.4737 [g291] or 0000000.0.peg.5230 [g292].
- Sodium [extracellular] + (R)-Pantothenate [extracellular] => Sodium [cytosol] + (R)-Pantothenate [cytosol]. Pantothenate sodium symporter, no gene assigned.
- Pyridoxal [extracellular] <=> Pyridoxal [cytosol]. Pyridoxal transport (EC 3.4.2.1), no gene assigned.
- ATP [cytosol] + H2O [cytosol] + D-ribose [cytosol] => ADP [cytosol] + H+ [cytosol] + phosphate [cytosol] + D-ribose [extracellular]. D-ribose transport out via ABC system, encoded by 0000000.0.peg.1041 [g403] or 0000000.0.peg.2103 [g404] or (0000000.0.peg.2125 [g405] and 0000000.0.peg.2126 [g406] and 0000000.0.peg.2127 [g407]) or 0000000.0.peg.4214 [g408] or (0000000.0.peg.5312 [g409] and 0000000.0.peg.5313 [g410] and 0000000.0.peg.5314 [g411]) or 0000000.0.peg.5337 [g412].
- H+ [extracellular] + Riboflavin [extracellular] <=> H+ [cytosol] + Riboflavin [cytosol]. riboflavin transport in via proton symport reversible, encoded by 0000000.0.peg.3833 [g984] or 0000000.0.peg.596 [g985].
- ATP [cytosol] + H2O [cytosol] + Stachyose [extracellular] => ADP [cytosol] + H+ [cytosol] + phosphate [cytosol] + Stachyose [cytosol]. stachyose transport via ABC system (import), no gene assigned.
- H+ [extracellular] + Succinate [extracellular] <=> H+ [cytosol] + Succinate [cytosol]. succinate transport via proton symport, encoded by (0000000.0.peg.1906 [g498] and 0000000.0.peg.3028 [g499]) or 0000000.0.peg.2293 [g500] or 0000000.0.peg.4963 [g501].
- Sodium [extracellular] + Thymidine [extracellular] => Sodium [cytosol] + Thymidine [cytosol]. thymidine transport in via sodium symport (EC 2.3.1.21), no gene assigned.
- tetradecanoate (n-C14:0) [extracellular] <=> tetradecanoate (n-C14:0) [cytosol]. tetradecanoate (transport), no gene assigned.
- H+ [extracellular] + uracil [extracellular] <=> H+ [cytosol] + uracil [cytosol]. uracil transport in via proton symport reversible, encoded by 0000000.0.peg.1675 [g1154] or 0000000.0.peg.4732 [g1155].
- Urea [extracellular] <=> Urea [cytosol]. Urea transport via facilitate diffusion (EC 2.7.4.14), no gene assigned.
- Chloride [extracellular] <=> Chloride [cytosol]. Major Facilitator(MFS) TCDB:2.A.1.14.6, no gene assigned.

Genes: 0000000.0.peg.2006, 0000000.0.peg.2007, 0000000.0.peg.2008, 0000000.0.peg.2009, 0000000.0.peg.5431, 0000000.0.peg.5432, 0000000.0.peg.5433, 0000000.0.peg.5434, 0000000.0.peg.1809, 0000000.0.peg.4889, 0000000.0.peg.1016, 0000000.0.peg.1017, 0000000.0.peg.1018, 0000000.0.peg.106, 0000000.0.peg.4189, 0000000.0.peg.4190, 0000000.0.peg.4191, 0000000.0.peg.5670, 0000000.0.peg.1041, 0000000.0.peg.2103, 0000000.0.peg.2125, 0000000.0.peg.2126, 0000000.0.peg.2127, 0000000.0.peg.4214, 0000000.0.peg.5312, 0000000.0.peg.5313, 0000000.0.peg.5314, 0000000.0.peg.5337, 0000000.0.peg.1482, 0000000.0.peg.2817, 0000000.0.peg.3547, 0000000.0.peg.4535, 0000000.0.peg.2249, 0000000.0.peg.2986, 0000000.0.peg.1680, 0000000.0.peg.1942, 0000000.0.peg.4737, 0000000.0.peg.5230, 0000000.0.peg.2486, 0000000.0.peg.3222, 0000000.0.peg.2275, 0000000.0.peg.3011, 0000000.0.peg.3572, 0000000.0.peg.858, 0000000.0.peg.3913, 0000000.0.peg.518, 0000000.0.peg.1926, 0000000.0.peg.5191, 0000000.0.peg.1701, 0000000.0.peg.4758, 0000000.0.peg.2166, 0000000.0.peg.5206, 0000000.0.peg.3833, 0000000.0.peg.596, 0000000.0.peg.1906, 0000000.0.peg.3028, 0000000.0.peg.2293, 0000000.0.peg.4963, 0000000.0.peg.1675, 0000000.0.peg.4732